702439.159 (emmamglass/PATHGENN): Reactions with no subsystem
Organism: Prevotella nigrescens F0103
80 reactions and 70 genes.
Gene identifiers with a prefix, such as this:HZT40_01845, appear to be sequence matches in KEGG and can belong to other species.

1. Udp-N-Acetyl-D-Galactosamine:D-Glucuronyl-N-Acetyl-1,3-Beta-D-Galactosaminylproteoglycan Beta-1,4-N-Acetylgalactosaminyltransferase (rxn06741_c), EC 2.4.1.175
   D-Glucuronyl-N-acetyl-1,3-beta-D-galactosaminylproteoglycan + UDP-N-acetyl-D-galactosamine ⇌ N-Acetyl-beta-D-galactosaminyl-1,4-beta-D-glucuronyl-N-acetyl-1,3- beta-D-galactosaminylproteoglycan + UDP  (cytosol)
   Genes: this:HZT40_01845 or this:HZT40_01820

2. Pled (rxn26310_c), EC 2.7.7.65
   2 GTP ⇌ 2 PPi + cdiGMP + 2 H+  (cytosol)
   Genes: pep:AQ505_20000 or tjr:TherJR_1765 or csn:Cyast_1025 or cpi:Cpin_4850 or gsb:GSUB_10625 or can:Cyan10605_3168

3. Phosphodiesterase (Misleading) (rxn26073_c), EC 3.1.4.52
   H2O + cdiGMP ⇌ 5'-Phosphoguanylyl(3'->5')guanosine + H+  (cytosol)
   Genes: vqi:CCZ37_04540

4. 2-oxoglutarate synthase (rxn31312_c), EC 1.2.7.3
   Succinyl-CoA + CO2 + H+ + Reducedferredoxin ⇌ 2-Oxoglutarate + CoA + Oxidizedferredoxin  (cytosol)
   Genes: pit:PIN17_A1364 or pit:PIN17_A0728 or pit:PIN17_A0727 or pit:PIN17_A1365 or pfus:ADJ77_03670 or pit:PIN17_A1363

5. (FeFe)-hydrogenase (rxn35454_c), EC 1.12.7.2, 1.12.99.-
   2 H+ + 2 Reducedferredoxin ⇌ 2 Oxidizedferredoxin + H2  (cytosol)
   Genes: mfo:Metfor_0144 or atm:ANT_22050

6. rxn41598_c, EC 1.18.6.2
   12 Reduced-ferredoxins + 40 H2O + 40 ATP + N2 ⇌ 12 Oxidized-ferredoxins + 40 ADP + 40 Phosphate + 2 NH3 + 26 H+ + 3 H2  (cytosol)

7. ATP:adenylylsulfate 3'-phosphotransferase (rxn03372_c), EC 2.7.1.25
   Adenylylselenate + ATP ⇌ 3'-Phosphoadenylylselenate + ADP + H+  (cytosol)
   Genes: alus:STSP2_00020 or apb:SAR116_1532 or aol:S58_11700 or bra:BRADO1063 or nde:NIDE0411

8. (5-L-Glutamyl)-Peptide:Se-Methylselenocysteine 5-Glutamyltransferase (rxn06817_c), EC 2.3.2.2
   Se-Methylselenocysteine + (5-L-Glutamyl)-peptide ⇌ 5-L-Glutamyl-Se-methylselenocysteine + Peptide  (cytosol)
   Genes: hpaz:K756_11830

9. gamma-glutamyltranspeptidase family protein (rxn31675_c), EC 2.3.2.2
   Leukotriene C4 + H2O ⇌ LTD4 + 2-Aminoglutaric acid  (cytosol)
   Genes: hpaz:K756_11830

10. Gamma Glutamyl Beta Aminopropiononitrile Amidohydrolase (rxn31443_c)
   2-Aminoglutaric acid + H+ + L-3-Cyanoalanine → gamma-Glutamyl-3-aminopropiononitrile + H2O + CO2  (cytosol)
   Genes: hpaz:K756_11830

11. Purine-Nucleoside:Phosphate Ribosyltransferase (rxn01684_c), EC 2.4.2.1
   Purine + Ribose 1-phosphate → Nebularine + Phosphate  (cytosol)
   Genes: pit:PIN17_A1802

12. Alpha-Amylase, Amy3, Putative / 1,4-Alpha-D-Glucan Glucanohydrolase, Putative (rxn31228_c), EC 3.2.1.1
   Starch ⇌ Dextrin  (cytosol)
   Genes: pit:PIN17_A0177 or gct:GC56T3_2854 or pit:PIN17_A1290 or pru:PRU_2685

13. 2-dehydro-L-idonate:NADP+ 5-oxidoreductase (rxn15833_c), EC 1.1.1.274
   2-Dehydro-D-galactonate + NADP ⇌ 2,5-diketo-D-gluconate + NADPH + H+  (cytosol)
   Genes: alq:C7Y71_002065

14. N-Acetylmuramoyl-Ala amidohydrolase (rxn02875_c), EC 3.5.1.28
   N-Acetylmuramoyl-Ala + H2O ⇌ N-Acetyl-D-muramoate + L-Alanine  (cytosol)
   Genes: asf:SFBM_0237 or pit:PIN17_A1880 or afla:FHG64_01435 or ocb:CV093_18635 or rst:ATY39_07855 or bagr:BA6348_19555 or ssr:SALIVB_1124 or lys:LBYS11_15145 or btw:BF38_3086

15. Protein biosynthesis (protein_rxn)
   0.5 L-Phenylalanine + 0.5 L-Alanine + 0.25 L-Arginine + 0.5 L-Asparagine + 0.5 L-Aspartate + 0.05 L-Cysteine + 0.25 L-Glutamine + 0.5 L-Glutamate + 0.5 Glycine + 0.05 L-Histidine + 0.5 L-Isoleucine + 0.5 L-Leucine + 0.5 L-Lysine + 0.25 L-Methionine + 0.25 L-Proline + 0.5 L-Serine + 0.5 L-Threonine + 0.05 L-Tryptophan + 0.25 L-Tyrosine + 0.5 L-Valine + H2O + 20 ATP → Protein biosynthesis + 20 ADP + 20 Phosphate  (cytosol)

16. Biomass Reaction (biomass_GmNeg)
   0.4 Protein biosynthesis + 0.15 RNA transcription + 0.05 DNA replication + 0.05 Lipid + 0.2 Cofactor Pool + 20 H2O + 20 ATP → Biomass + 20 ADP + 20 Phosphate  (cytosol)

17. 1.3.1.10-RXN (rxn37889_c), EC 1.3.1.104, 1.3.1.39
   Acyl-[acyl-carrier protein] + NADP ⇌ trans-2,3-Dehydroacyl-[acyl-carrier protein] + NADPH + H+  (cytosol)
   Genes: pit:PIN17_A1071

18. O3-Acetyl-L-serine acetate-lyase (adding hydrogen sulfide) (rxn33241_c), EC 2.5.1.47, 2.5.1.49
   H2S2O3 + O-Acetyl-L-serine + trdrd ⇌ Acetate + Sulfite + H+ + L-Cysteine + trdox  (cytosol)
   Genes: pfla:Pflav_073950

19. Hydrogen Sulfide Nadp Oxidoreductase (rxn31408_c)
   3 H2O + NADP + H2S ⇌ NADPH + 5 H+ + Sulfite  (cytosol)
   Genes: rpc:RPC_0660 or mphl:MPHLCCUG_03271

20. Atp:L-Selenomethione S-Adenosyltransferase (rxn03264_c), EC 2.5.1.6
   Selenomethionine + H2O + ATP ⇌ Se-Adenosylselenomethionine + Phosphate + PPi + H+  (cytosol)
   Genes: pit:PIN17_A0652

21. 3'(2'),5'-BISPHOSPHATE-NUCLEOTIDASE-RXN (rxn32810_c), EC 3.1.3.7
   Adenosine 3-5-bisphosphate + H2O → Phosphate + AMP  (cytosol)
   Genes: pit:PIN17_0349 or dat:HRM2_10850 or kst:KSMBR1_2007

22. Cytochrome C Oxidase (rxn33884_c), EC 1.7.2.1, 1.9.3.1
   O2 + 4 H+ + 4 Cytochrome c2+ ⇌ 2 H2O + 4 Cytochrome c3+  (cytosol)
   Genes: hhy:Halhy_4875

23. ATP:N-acetyl-D-glucosamine 1-phosphotransferase (rxn15882_c), EC 2.7.1.162
   ATP + N-Acetyl-beta-D-glucosamine ⇌ 2-acetamido-2-deoxy-1-O-phosphonato-alpha-D-glucopyranose + ADP + H+  (cytosol)
   Genes: mesp:C1M53_09995 or pit:PIN17_A1299

24. tRNA-guanine:queuine tRNA-ribosyltransferase (rxn06485_c), EC 2.4.2.29
   Base Q + tRNA guanine ⇌ tRNA queuine + Guanine  (cytosol)
   Genes: psf:PSE_3210 or pit:PIN17_A1479

25. dTDPglucose 4-epimerase (rxn32605_c), EC 5.1.3.2
   dTDPglucose ⇌ dTDP-galactose  (cytosol)
   Genes: bvs:BARVI_07710 or pit:PIN17_A1184 or mtu:Rv0806c

26. Protein N6 Octanoyl Lysine Sulfur Sulfurtransferase (rxn31528_c)
   2 S + S-Adenosyl-L-methionine + Protein N6-(octanoyl)lysine ⇌ Protein N6-(lipoyl)lysine + L-Methionine + H+ + 5'-Deoxyadenosine  (cytosol)
   Genes: pit:PIN17_0297

27. Dihydrolipoamide Dehydrogenase (rxn38078_c), EC 1.8.1.4
   Dihydrolipoamide + NAD ⇌ NADH + H+ + Lipoamide  (cytosol)
   Genes: pit:PIN17_A1430

28. 3-Methyl-2-Oxobutanoate:Lipoamide Oxidoreductase(Decarboxylating And Acceptor-2-Methylpropanoylating) (rxn30541_c), EC 1.2.4.4
   3-Methyl-2-oxobutanoate + Lipoamide + H+ → S-(2-Methylpropionyl)-dihydrolipoamide + CO2  (cytosol)
   Genes: stq:Spith_2022 or app:CAP2UW1_1243

29. 2-oxoisovalerate dehydrogenase, putative / 3-methyl-2-oxobutanoate dehydrogenase, putative / branched-chain alpha-keto acid dehydrogenase E1 alpha subunit, putative (rxn31250_c), EC 1.2.4.4
   2-Oxo-3-methylvalerate + H+ + Lipoamide ⇌ S-(2-Methylbutanoyl)-dihydrolipoamide + CO2  (cytosol)
   Genes: stq:Spith_2022 or app:CAP2UW1_1243

30. R05617_c (rxn31476_c)
   37 1-4-Dihydroxy-2-naphthoate + 14 Farnesylfarnesylgeraniol ⇌ 27 CO2 + 14 PPi + 135 H+ + 47 2dmmq7  (cytosol)
   Genes: pit:PIN17_A1490

31. Nicotinate Nucleotide Pyrophosphate Phosphoribosyltransferase Carboxylating (rxn31437_c)
   3 Quinolinate + H+ + 5 PRPP → 6 PPi + 13 CO + 3 Nicotinate ribonucleotide  (cytosol)
   Genes: pit:PIN17_A1852

32. [enzyme]-S-sulfanylcysteine:tRNA-uridine sulfurtransferase(ATP-hydrolysing) (rxn14132_c), EC 2.8.1.4
   tRNA uridine + C15812 + ATP ⇌ tRNA containing s2U + C15811 + PPi + AMP  (cytosol)
   Genes: btho:Btheta7330_03208

33. 4-(phosphonooxy)threonine:NAD oxidoreductase (rxn11663_c), EC 1.1.1.262
   NAD + 4-(Phosphonooxy)-threonine → NADH + CO2 + 3-Amino-2-oxopropyl phosphate  (cytosol)
   Genes: pit:PIN17_A1189 or rhj:HZY79_12550

34. Monocarboxylic acid amide amidohydrolase (rxn06522_c), EC 3.5.1.4
   Monocarboxylic acid amide + H2O ⇌ Carboxylic acid + NH3  (cytosol)
   Genes: lagg:B0E33_10030

35. Udp Glucose Nad 6 Oxidoreductase (rxn31394_c)
   H2O + NAD + UDP-glucose → NADH + 4 H+ + UDPglucuronate  (cytosol)
   Genes: pit:PIN17_A1258

36. Alpha-D-Glucuronate:N-Acetyl-Beta-D-Galactosaminyl-(1->4)-Beta-D-Glucuronosyl-Proteoglycan 3-Beta-Glucuronosyltransferase (rxn07241_c), EC 2.4.1.226
   N-Acetyl-beta-D-galactosaminyl-(1->4)-beta-D- glucuronosylproteoglycan + UDPglucuronate ⇌ beta-D-Glucuronosyl-(1->3)-N-acetyl-beta-D-galactosaminyl-(1->4)- beta-D-glucuronosylproteoglycan + UDP  (cytosol)
   Genes: this:HZT40_01845 or this:HZT40_01820

37. B-Galactosidase (rxn29965_c), EC 3.2.1.108, 3.2.1.23
   Galactose + D-Glucose → LACT + H2O  (cytosol)
   Genes: lrs:PX52LOC_03356

38. UDP-N-acetyl-D-glucosamine:protein-O-beta-N-acetyl-D-glucosaminyl transferase (rxn16520_c), EC 2.4.1.255
   [Protein]-L-serine + UDP-N-acetylglucosamine ⇌ [Protein]-3-O-(N-acetyl-D-glucosaminyl)-L-serine + UDP  (cytosol)
   Genes: puf:UFO1_2904

39. UDP-glucose:ditrans,octacis-undecaprenyl-phosphate glucose phosphotransferase (rxn16485_c), EC 2.7.8.31
   (2Z,6Z,10Z,14Z,18Z,22Z,26Z,30Z,34E,38E)-3,7,11,15,19,23,27,31,35,39,43-undecamethyltetratetraconta-2,6,10,14,18,22,26,30,34,38,42-undecaen-1-yl phosphate + UDP-glucose ⇌ alpha-D-Glucopyranosyl-diphospho-ditrans,octacis-undecaprenol + UMP  (cytosol)
   Genes: bbt:BBta_1068

40. CTP:tRNA cytidylyltransferase (rxn16221_c), EC 2.7.7.72
   tRNA with a 3' cytidine + CTP ⇌ tRNA with a 3' CC + PPi + H+  (cytosol)
   Genes: gfo:GFO_2283

41. ATP:tRNA adenylyltransferase (rxn16223_c), EC 2.7.7.72
   tRNA with a 3' CC + ATP ⇌ tRNA with a 3' CCA end + PPi + H+  (cytosol)
   Genes: gfo:GFO_2283

42. Fructokinase (rxn33497_c), EC 2.7.1.1, 2.7.1.4
   ATP + D-Fructose ⇌ ADP + H+ + D-fructose-6-phosphate  (cytosol)
   Genes: pit:PIN17_A0136

43. RNA transcription (rna_rxn)
   0.5 CTP + 0.5 UTP + 2 ATP + 0.5 GTP + H2O → RNA transcription + 2 ADP + 2 Phosphate + PPi  (cytosol)

44. L-lysine:oxygen 6-oxidoreductase (deaminating) (rxn07429_c), EC 1.4.3.20
   H2O + O2 + L-Lysine ⇌ 2-Aminoadipate 6-semialdehyde + NH3 + H2O2  (cytosol)

45. rxn40643_c, EC 1.14.14.47
   3 Reduced-flavodoxins + 4 O2 + 2 L-Arginine + 4 H+ ⇌ 2 NO + 3 Oxidized-flavodoxins + 4 H2O + 2 Citrulline  (cytosol)

46. Nitric Oxide,Nad(P)H:Oxygen Oxidoreductase (rxn20769_c), EC 1.14.12.17
   2 O2 + 2 NO + NADH-P-OR-NOP ⇌ H+ + 2 Nitrate + NAD(P)+  (cytosol)

47. Aldehyde Dehydrogenase [Nad(P)+] (rxn36393_c), EC 1.2.1.5
   2-methylpropionaldehyde + H2O + NAD ⇌ NADH + 2 H+ + Butyrate  (cytosol)

48. rxn47401_c
   GTP + H+ + dTMP ⇌ GDP + dTDP  (cytosol)

49. protoporphyrinogen oxidase (anaerobic) (rxn09180_c), EC 1.3.3.4
   3 Fumarate + ProtoporphyrinogenIX ⇌ 3 Succinate + Protoporphyrin  (cytosol)

50. Protoporphyrinogen oxidase (rxn28460_c), EC 1.3.3.4
   3 O2 + 6 H+ + ProtoporphyrinogenIX ⇌ 6 H2O + Protoporphyrin  (cytosol)

51. protoporphyrinogen oxidase anaerobic (rxn13893_c)
   ProtoporphyrinogenIX ⇌ 6 H+ + Protoporphyrin  (cytosol)

52. Myristicoyl-CoA desaturase (n-C14:0CoA -> n-C14:1CoA) (rxn09460_c)
   NADPH + O2 + 2 H+ + Myristoyl-CoA ⇌ Tetradecenoyl-CoA + 2 H2O + NADP  (cytosol)

53. fatty acid oxidation (double bonds on even num. carbon), peroxisomal (rxn09472_c)
   6 H2O + 6 NAD + NADPH + 6 O2 + 6 CoA + Tetradecenoyl-CoA ⇌ 6 NADH + NADP + 7 Acetyl-CoA + 6 H2O2 + 6 H+  (cytosol)

54. Fatty acid oxidation (double bond on odd num. carbon), peroxisomal (rxn09467_c)
   Octadecenoyl-CoA + 8 H2O + 8 NAD + 7 O2 + 8 CoA ⇌ 8 NADH + 9 Acetyl-CoA + 7 H2O2 + 9 H+  (cytosol)

55. Cofactor Pool (cofactor_rxn)
   0.005 Ca2+ + 0.005 Fe2+ + 0.005 K+ + 0.005 BIOT + 0.005 PAN + 0.005 Pyridoxol + 0.005 Folate + 0.005 Nicotinamide + 0.005 ABEE + 0.005 Riboflavin + 0.005 Thiamin + 0.005 Co2+ + 0.005 Mn2+ + 0.005 Mg + 0.005 Na+ + 0.005 Cl- + 0.005 Acetyl-CoA + 0.0005 CoA + 0.0005 FAD + 0.005 NAD + 0.005 NADH + 0.005 NADP + 0.005 NADPH + 0.005 ATP + 0.005 ADP + 0.5 Phosphate + 0.005 PPi + 0.005 GTP + 0.005 GDP → Cofactor Pool  (cytosol)

56. FA_Synth (rxn30666_c)
   H2O + 7 ATP + 14 NADPH + 8 Acetyl-CoA + 6 H+ → 14 NADP + 7 ADP + 7 Phosphate + 8 CoA + Palmitate  (cytosol)

57. Phospholipase A1 (phosphatidate, n-C16:0) (periplasm) (rxn09126_c), EC 3.1.1.32
   1,2-dihexadecanoyl-sn-glycerol 3-phosphate + H2O ⇌ 2-hexadecanoyl-sn-glycerol 3-phosphate + H+ + Palmitate  (cytosol)

58. Lysophospholipase L2 (2-acylglycerophosphotidate, n-C16:0) (rxn08820_c), EC 3.1.1.5
   H2O + 2-hexadecanoyl-sn-glycerol 3-phosphate ⇌ 2 H+ + Glycerol-3-phosphate + Palmitate  (cytosol)

59. Phosphatidylglycerol synthase (n-C16:0) (rxn09111_c), EC 2.7.8.5
   CDP-1,2-dihexadecanoylglycerol + Glycerol-3-phosphate ⇌ Phosphatidylglycerophosphate dihexadecanoyl + CMP  (cytosol)

60. Lipid composition (lipid_rxn)
   0.005 Phosphatidylglycerophosphate ditetradecanoyl + 0.005 Phosphatidylglycerophosphate dihexadecanoyl + 0.005 Phosphatidylglycerol dioctadecanoyl + 0.005 Diglucosyl-1,2 dipalmitoylglycerol + 0.005 Diglucosyl-1,2 dimyristoylglycerol + 0.005 Monoglucosyl-1,2 dipalmitoylglycerol + 0.005 Monoglucosyl-1,2 dimyristoylglycerol → Lipid  (cytosol)

61. Phosphatidylglycerol synthase (n-C14:0) (rxn09109_c), EC 2.7.8.5
   CDP-1,2-ditetradecanoylglycerol + Glycerol-3-phosphate ⇌ Phosphatidylglycerophosphate ditetradecanoyl + CMP  (cytosol)

62. myristoyl-glycerol-3-phosphate O-acyltransferase (rxn10203_c), EC 2.3.1.15
   Glycerol-3-phosphate + Myristoyl-CoA ⇌ CoA + 1-tetradecanoyl-sn-glycerol 3-phosphate  (cytosol)

63. myristoyl-1-acylglycerol-3-phosphate O-acyltransferase (rxn10212_c), EC 2.3.1.51
   1-tetradecanoyl-sn-glycerol 3-phosphate + H+ + Myristoyl-CoA ⇌ 1,2-ditetradecanoyl-sn-glycerol 3-phosphate + CoA  (cytosol)

64. diacylglycerol kinase (n-C14:0) (rxn08295_c), EC 2.7.1.107
   ATP + 1,2-Diacyl-sn-glycerol ditetradecanoyl ⇌ ADP + 1,2-ditetradecanoyl-sn-glycerol 3-phosphate  (cytosol)

65. CDP-Diacylglycerol pyrophostatase (n-C14:0) (rxn08200_c), EC 3.6.1.26
   CDP-1,2-ditetradecanoylglycerol + H2O ⇌ CMP + H+ + 1,2-ditetradecanoyl-sn-glycerol 3-phosphate  (cytosol)

66. Phosphatidylglycerol synthase (n-C18:0) (rxn09113_c), EC 2.7.8.5
   Glycerol-3-phosphate + CDP-1,2-dioctadecanoylglycerol ⇌ CMP + Phosphatidylglycerophosphate dioctadecanoyl  (cytosol)

67. phosphatidylglycerol phosphate phosphatase (n-C18:0) (rxn09106_c), EC 3.1.3.27
   Phosphatidylglycerophosphate dioctadecanoyl + H2O ⇌ Phosphatidylglycerol dioctadecanoyl + Phosphate + H+  (cytosol)

68. Lumped Isoleucine Synthesis (rxn33937_c), EC 1.1.1.86, 4.2.1.9
   2-Aceto-2-hydroxybutanoate + NADPH + H+ ⇌ H2O + NADP + 3MOP  (cytosol)

69. L-Aspartate:ammonia ligase (ADP-forming) (rxn00339_c), EC 6.3.1.4
   ATP + NH3 + L-Aspartate → L-Asparagine + ADP + Phosphate + H+  (cytosol)

70. Pyruvate decarboxylase (rxn38911_c), EC 4.1.1.1
   Glyoxalate + H+ ⇌ Formaldehyde + CO2  (cytosol)

71. palmitoyl-UDP-glucosyltransferase (monoglucosyl) (rxn10280_c)
   1,2-Diacyl-sn-glycerol dihexadecanoyl + UDP-glucose ⇌ UDP + Monoglucosyl-1,2 dipalmitoylglycerol  (cytosol)

72. palmitoyl-UDP-glucosyltransferase (diglucosyl) (rxn10271_c)
   Monoglucosyl-1,2 dipalmitoylglycerol + UDP-glucose ⇌ Diglucosyl-1,2 dipalmitoylglycerol + UDP  (cytosol)

73. myristoyl-UDP-glucosyltransferase (monoglucosyl) (rxn10281_c)
   1,2-Diacyl-sn-glycerol ditetradecanoyl + UDP-glucose ⇌ UDP + Monoglucosyl-1,2 dimyristoylglycerol  (cytosol)

74. myristoyl-UDP-glucosyltransferase (diglucosyl) (rxn10272_c)
   Monoglucosyl-1,2 dimyristoylglycerol + UDP-glucose ⇌ Diglucosyl-1,2 dimyristoylglycerol + UDP  (cytosol)

75. CDP-Diacylglycerol pyrophostatase (n-C16:0) (rxn08202_c), EC 3.6.1.26
   CDP-1,2-dihexadecanoylglycerol + H2O ⇌ CMP + H+ + 1,2-dihexadecanoyl-sn-glycerol 3-phosphate  (cytosol)

76. diacylglycerol kinase (n-C16:0) (rxn34879_c), EC 2.7.1.107
   ATP + 1,2-Diacyl-sn-glycerol dihexadecanoyl ⇌ ADP + 1,2-dihexadecanoyl-sn-glycerol 3-phosphate  (cytosol)

77. stearoyl-CoA desaturase (n-C18:0CoA -> n-C18:1CoA) (rxn09458_c)
   NADPH + O2 + 2 H+ + strcoa ⇌ 2 H2O + NADP + Octadecenoyl-CoA  (cytosol)

78. nitrite oxidase (rxn14184_c)
   O2 + 2 Nitrite → 2 H+ + 2 Nitrate  (cytosol)

79. DNA replication (dna_rxn)
   dATP + 0.5 dCTP + TTP + 0.5 dGTP + 4 ATP + H2O → DNA replication + 4 ADP + 4 Phosphate + PPi  (cytosol)

80. Sodium Pump (rxn18910_c), EC 3.6.3.9, 7.2.2.l
   H2O [extracellular] + ATP [cytosol] + 2 K+ [extracellular] + 3 Na+ [extracellular] ⇌ ADP [cytosol] + Phosphate [cytosol] + H+ [cytosol] + 2 K+ [cytosol] + 3 Na+ [cytosol]